A KEGG organism pathway
Organism: Affinirhizobium gouqiense SSA5.23
The steps and any description are KEGG's general ones. This genome's genes are matched to them by orthology.
Only part of this genome's gene assignments is listed here.

Reactions:
* Sulfate => Adenylyl sulfate. ATP + Sulfate <=> Diphosphate + Adenylyl sulfate (R00529, EC 2.7.7.4). Catalysed by sulfate adenylyltransferase subunit 2: cysD (QTJ18_08930), cysD (QTJ18_24570).

Name of this pathway: Sulfur cycle - Affinirhizobium gouqiense SSA5.23
KEGG pathway agou01320
Class: Pathway map

Sulfur is one of the six most common chemical elements CHNOPS that constitute living organisms. This map shows a biogeochemical cycle of sulfur compounds and how different microorganisms are responsible for chemical transformations under different environments including atmospheric, hydrospheric and lithospheric environments. Details of chemical reactions and responsible enzymes are shown in map00920 for Sulfur metabolism. Here chemical transformations are represented by KEGG modules, including sulfur reduction from elemental sulfur to hydrogen sulfide by sulfur-reducing bacteria and archaea, sulfide oxidation from hydrogen sulfide to elemental sulfur by sulfur-oxidizing phototrophs, sulfur oxidataion from thiosulfate to sulfate by sulfur-oxidizing chemotrophs, dissimilatory sulfate reduction by sulfate-reducing bacteria and archaea, and assimilatory sulfate reduction by both prokaryotes and eukaryotes excluding animals.
